A KEGG organism pathway
Organism: Acinetobacter sp. Tol 5 (Prokaryotes > Bacteria > other Gammaproteobacteria > Acinetobacter) (part 7 of 7)
Derived from the reference map by orthology, which does not show that the pathway is active here.

Further reactions
- 3,4-Dihydroxymandelaldehyde <=> 3,4-Dihydroxyphenylethyleneglycol. 3,4-Dihydroxyphenylethyleneglycol + NAD+ <=> 3,4-Dihydroxymandelaldehyde + NADH + H+ (R04880, EC 1.1.1.1). Catalysed by alcohol dehydrogenase: TOL5_17650, yiaY_3; S-(hydroxymethyl)glutathione dehydrogenase / alcohol dehydrogenase: frmA_1, frmA_2.
- L-Glutamate 5-semialdehyde <=> L-Glutamate. L-Glutamate 5-semialdehyde + NAD+ + H2O <=> L-Glutamate + NADH + H+ (R00245, EC 1.2.1.88). Catalysed by RHH-type transcriptional regulator, proline utilization regulon repressor / proline dehydrogenase / delta 1-pyrroline-5-carboxylate dehydrogenase: putA.
- 3'-Phosphoadenylyl sulfate <=> Adenylyl sulfate. 3'-Phosphoadenylyl sulfate + H2O <=> Adenylyl sulfate + Orthophosphate (R00508, EC 3.1.3.7). Catalysed by 3'(2'), 5'-bisphosphate nucleotidase: cysQ (TOL5_18710).
- Galactitol <=> D-Tagatose. Galactitol + NAD+ <=> D-Tagatose + NADH + H+ (R02928, EC 1.1.1.16). Catalysed by galactitol 2-dehydrogenase / sorbitol dehydrogenase: TOL5_13930.
- sn-Glycerol 3-phosphate <=> Glycerone phosphate. sn-Glycerol 3-phosphate + NAD+ <=> Glycerone phosphate + NADH + H+ (R00842, EC 1.1.1.94). Catalysed by glycerol-3-phosphate dehydrogenase (NAD(P)+): gpsA (TOL5_17070).
- sn-Glycerol 3-phosphate <=> Glycerone phosphate. sn-Glycerol 3-phosphate + NADP+ <=> Glycerone phosphate + NADPH + H+ (R00844, EC 1.1.1.94). Catalysed by glycerol-3-phosphate dehydrogenase (NAD(P)+): gpsA.
- sn-Glycerol 3-phosphate <=> Glycerol. ATP + Glycerol <=> ADP + sn-Glycerol 3-phosphate (R00847, EC 2.7.1.30). Catalysed by glycerol kinase: glpK (TOL5_09060).
- sn-Glycerol 3-phosphate <=> Glycerone phosphate. sn-Glycerol 3-phosphate + FAD <=> Glycerone phosphate + FADH2 (R00848, EC 1.1.5.3). Catalysed by glycerol-3-phosphate dehydrogenase: glpD (TOL5_31970).
- 1-Organyl-2-lyso-sn-glycero-3-phosphocholine <=> 1-Radyl-2-acyl-sn-glycero-3-phosphocholine. 1-Radyl-2-acyl-sn-glycero-3-phosphocholine + H2O <=> 1-Organyl-2-lyso-sn-glycero-3-phosphocholine + Carboxylate (R07387, EC 3.1.1.4). Catalysed by phospholipase A1/A2: pldA.
- 1,2-Diacyl-sn-glycerol <=> Phosphatidate. ATP + 1,2-Diacyl-sn-glycerol <=> ADP + Phosphatidate (R02240, EC 2.7.1.107). Catalysed by diacylglycerol kinase (ATP): dgkA (TOL5_31890).
- Ethanolamine <=> Acetaldehyde. Ethanolamine <=> Acetaldehyde + Ammonia (R00749, EC 4.3.1.7). Catalysed by ethanolamine ammonia-lyase large subunit: eutB (TOL5_14990); ethanolamine ammonia-lyase small subunit: eutC (TOL5_15000).
- CDP-diacylglycerol <=> Phosphatidylglycerophosphate. CDP-diacylglycerol + sn-Glycerol 3-phosphate <=> CMP + Phosphatidylglycerophosphate (R01801, EC 2.7.8.5). Catalysed by CDP-diacylglycerol---glycerol-3-phosphate 3-phosphatidyltransferase: pgsA (TOL5_02920).
- Phosphatidylglycerophosphate <=> Phosphatidylglycerol. Phosphatidylglycerophosphate + H2O <=> Phosphatidylglycerol + Orthophosphate (R02029, EC 3.1.3.27). Catalysed by phosphatidylglycerophosphatase A: pgpA (TOL5_00930).
- Cardiolipin <=> Phosphatidylglycerol. Phosphatidylglycerol + Phosphatidylethanolamine <=> Cardiolipin + Ethanolamine (R11062, EC 2.7.8.-). Catalysed by cardiolipin synthase C: clsC_1 (TOL5_08690), clsC_2 (TOL5_21020).
- D-Glucose 6-phosphate <=> D-Fructose 6-phosphate (R00771, EC 5.3.1.9). Catalysed by glucose-6-phosphate isomerase: pgi.
- Cys-Gly <=> Glycine + L-Cysteine. Cys-Gly + H2O <=> L-Cysteine + Glycine (R00899, EC 3.4.11.1, 3.4.11.2). Catalysed by leucyl aminopeptidase: pepA (TOL5_02970); aminopeptidase N: pepN (TOL5_18960).
- R-S-Cysteinylglycine <=> S-Substituted L-cysteine. R-S-Cysteinylglycine + H2O <=> S-Substituted L-cysteine + Glycine (R04951, EC 3.4.11.1, 3.4.11.2). Catalysed by leucyl aminopeptidase: pepA; aminopeptidase N: pepN.
- Glutathione disulfide <=> Glutathione. Hydrogen peroxide + 2 Glutathione <=> Glutathione disulfide + 2 H2O (R00274, EC 1.11.1.9). Catalysed by glutathione peroxidase: btuE_1 (TOL5_23990), btuE_2 (TOL5_40900).
- L-Fucono-1,5-lactone <=> L-Fuconate. L-Fucono-1,5-lactone + H2O <=> L-Fuconate (R10689, EC 3.1.1.120). Catalysed by L-fucono-1,5-lactonase: TOL5_35450.
- Nitroalkane <=> Nitrite. Ethylnitronate + Oxygen + Reduced FMN <=> Acetaldehyde + Nitrite + FMN + H2O (R00025, EC 1.13.12.16). Catalysed by nitronate monooxygenase: TOL5_28170.
- Peptide <=> L-Proline. Peptide + H2O <=> L-Proline + Peptide (R00135, EC 3.4.11.5). Catalysed by proline iminopeptidase: TOL5_23540.
- (R)-Malate <=> Pyruvate. (R)-Malate + NAD+ <=> Pyruvate + CO2 + NADH + H+ (R00215, EC 1.1.1.83). Catalysed by tartrate dehydrogenase/decarboxylase / D-malate dehydrogenase: dmlA (TOL5_10080).
- L-Asparagine <=> L-Aspartate. L-Asparagine + H2O <=> L-Aspartate + Ammonia (R00485, EC 3.5.1.1, 3.5.1.38). Catalysed by L-asparaginase: ansA (TOL5_04670); glutamin-(asparagin-)ase: ansB.
- ITP <=> IMP. ITP + H2O <=> IMP + Diphosphate (R00720, EC 3.6.1.66). Catalysed by XTP/dITP diphosphohydrolase: rdgB; nucleoside triphosphate diphosphatase: mazG.
- ITP <=> IDP. ATP + IDP <=> ADP + ITP (R00722, EC 2.7.4.6). Catalysed by nucleoside-diphosphate kinase: ndk.
- Ethanol <=> Acetaldehyde. Ethanol + NADP+ <=> Acetaldehyde + NADPH + H+ (R00746, EC 1.1.1.2). Catalysed by alcohol/geraniol dehydrogenase (NADP+): ahr (TOL5_00580).
- Ethanol <=> Acetaldehyde. Ethanol + NAD+ <=> Acetaldehyde + NADH + H+ (R00754, EC 1.1.1.1). Catalysed by alcohol dehydrogenase: TOL5_17650, yiaY_3; S-(hydroxymethyl)glutathione dehydrogenase / alcohol dehydrogenase: frmA_1, frmA_2.
- D-Sorbitol <=> D-Fructose. D-Sorbitol + NAD+ <=> D-Fructose + NADH + H+ (R00875, EC 1.1.1.-). Catalysed by galactitol 2-dehydrogenase / sorbitol dehydrogenase: TOL5_13930.
- ADP-ribose <=> D-Ribose 5-phosphate. ADP-ribose + H2O <=> AMP + D-Ribose 5-phosphate (R01054, EC 3.6.1.13, 3.6.1.-). Catalysed by ADP-ribose diphosphatase: nudF (TOL5_39650).
- Butanal <=> Butanoyl-CoA. Butanal + CoA + NAD+ <=> Butanoyl-CoA + NADH + H+ (R01172, EC 1.2.1.10). Catalysed by acetaldehyde dehydrogenase: todI.
- O-Acetyl-L-homoserine <=> L-Homocysteine. O-Acetyl-L-homoserine + Hydrogen sulfide <=> L-Homocysteine + Acetate (R01287, EC 2.5.1.49). Catalysed by O-acetylhomoserine (thiol)-lyase: metC.
- Acyl-[acyl-carrier protein] <=> trans-2,3-Dehydroacyl-[acyl-carrier protein]. Acyl-[acyl-carrier protein] + NADP+ <=> trans-2,3-Dehydroacyl-[acyl-carrier protein] + NADPH + H+ (R01404, EC 1.3.1.10). Catalysed by enoyl-[acyl-carrier protein] reductase I: fabI.
- Cob(I)alamin <=> Cobamide coenzyme. ATP + Cob(I)alamin <=> Triphosphate + Cobamide coenzyme (R01492, EC 2.5.1.17). Catalysed by cob(I)alamin adenosyltransferase: TOL5_36280.
- Deoxycytidine <=> dCMP. dCMP + H2O <=> Deoxycytidine + Orthophosphate (R01664, EC 3.1.3.5). Catalysed by 5'/3'-nucleotidase: umpG; 5'-nucleotidase / UDP-sugar diphosphatase: ushA.
- Pyridoxal <=> Pyridoxamine. Pyridoxamine + H2O + Oxygen <=> Pyridoxal + Ammonia + Hydrogen peroxide (R01710, EC 1.4.3.5). Catalysed by pyridoxamine 5'-phosphate oxidase: pdxH, TOL5_35020.
- Pyridoxal <=> Pyridoxine. Pyridoxine + Oxygen <=> Pyridoxal + Hydrogen peroxide (R01711, EC 1.4.3.5). Catalysed by pyridoxamine 5'-phosphate oxidase: pdxH, TOL5_35020.
- (R)-S-Lactoylglutathione <=> (R)-Lactate. (R)-S-Lactoylglutathione + H2O <=> Glutathione + (R)-Lactate (R01736, EC 3.1.2.6). Catalysed by hydroxyacylglutathione hydrolase: gloB (TOL5_16310), ycbL (TOL5_38390).
- 2-Keto-D-gluconic acid <=> D-Gluconic acid. D-Gluconic acid + NADP+ <=> 2-Keto-D-gluconic acid + NADPH + H+ (R01739, EC 1.1.1.215). Catalysed by glyoxylate/hydroxypyruvate/2-ketogluconate reductase: ghrB.
- O-Acetyl-L-homoserine <=> L-Homoserine. Acetyl-CoA + L-Homoserine <=> CoA + O-Acetyl-L-homoserine (R01776, EC 2.3.1.31). Catalysed by homoserine O-acetyltransferase/O-succinyltransferase: metX.
- Quinate <=> 3-Dehydroquinate. Quinate + PQQ <=> PQQH2 + 3-Dehydroquinate (R01873, EC 1.1.5.8). Catalysed by quinate dehydrogenase (quinone): gcd_2.
- O-Acetyl-L-homoserine <=> L-Homocysteine. O-Acetyl-L-homoserine + Thiosulfate + Thioredoxin + H+ <=> L-Homocysteine + Sulfite + Thioredoxin disulfide + Acetate (R02026). Catalysed by O-acetylhomoserine (thiol)-lyase: metC.
- Arachidonate <=> Phosphatidylcholine. Phosphatidylcholine + H2O <=> 1-Acyl-sn-glycero-3-phosphocholine + Arachidonate (R01317, EC 3.1.1.4). Catalysed by phospholipase A1/A2: pldA.
- Nicotinamide-beta-riboside <=> Nicotinamide D-ribonucleotide. Nicotinamide D-ribonucleotide + H2O <=> Nicotinamide-beta-riboside + Orthophosphate (R02323, EC 3.1.3.5). Catalysed by 5'/3'-nucleotidase: umpG; 5'-nucleotidase / UDP-sugar diphosphatase: ushA.
- Nicotinamide D-ribonucleotide <=> NAD+. NAD+ + H2O <=> AMP + Nicotinamide D-ribonucleotide (R00103, EC 3.6.1.22, 3.6.1.9). Catalysed by NAD+ diphosphatase: nudC; nucleoside triphosphate diphosphatase: mazG.
- Nicotinamide D-ribonucleotide <=> Nicotinamide. Nicotinamide D-ribonucleotide + Diphosphate <=> Nicotinamide + 5-Phospho-alpha-D-ribose 1-diphosphate (R01271, EC 2.4.2.12). Catalysed by nicotinamide phosphoribosyltransferase: TOL5_33240.
- 2,4-Diketo-3-deoxy-L-fuconate <=> (S)-Lactate. 2,4-Diketo-3-deoxy-L-fuconate + H2O <=> (S)-Lactate + Pyruvate (R10691, EC 3.7.1.26). Catalysed by 2,4-didehydro-3-deoxy-L-rhamnonate hydrolase: TOL5_35470.
- Deoxyuridine <=> dUMP. dUMP + H2O <=> Deoxyuridine + Orthophosphate (R02102, EC 3.1.3.5). Catalysed by 5'/3'-nucleotidase: umpG; 5'-nucleotidase / UDP-sugar diphosphatase: ushA.
- (R)-S-Lactoylglutathione <=> Methylglyoxal. (R)-S-Lactoylglutathione <=> Glutathione + Methylglyoxal (R02530, EC 4.4.1.5). Catalysed by lactoylglutathione lyase: gloA (TOL5_25840).
- beta-D-Fructose 6-phosphate <=> alpha-D-Glucose 6-phosphate. alpha-D-Glucose 6-phosphate <=> beta-D-Fructose 6-phosphate (R02740, EC 5.3.1.9). Catalysed by glucose-6-phosphate isomerase: pgi.
- 3-Oxoacyl-[acyl-carrier protein] <=> (3R)-3-Hydroxyacyl-[acyl-carrier protein]. (3R)-3-Hydroxyacyl-[acyl-carrier protein] + NADP+ <=> 3-Oxoacyl-[acyl-carrier protein] + NADPH + H+ (R02767, EC 1.1.1.100). Catalysed by 3-oxoacyl-[acyl-carrier protein] reductase: TOL5_17550.
- (3R)-3-Hydroxyacyl-[acyl-carrier protein] <=> trans-2,3-Dehydroacyl-[acyl-carrier protein]. (3R)-3-Hydroxyacyl-[acyl-carrier protein] <=> trans-2,3-Dehydroacyl-[acyl-carrier protein] + H2O (R10208, EC 4.2.1.59). Catalysed by 3-hydroxyacyl-[acyl-carrier-protein] dehydratase: fabZ.
- UDP-N-acetylmuramoyl-L-alanine <=> UDP-N-acetylmuramoyl-L-alanyl-D-glutamate. ATP + UDP-N-acetylmuramoyl-L-alanine + D-Glutamate <=> ADP + Orthophosphate + UDP-N-acetylmuramoyl-L-alanyl-D-glutamate (R02783, EC 6.3.2.9). Catalysed by UDP-N-acetylmuramoylalanine--D-glutamate ligase: murD (TOL5_39700).
- UDP-N-acetylmuramoyl-L-alanyl-gamma-D-glutamyl-L-lysine <=> UDPMurNAc(oyl-L-Ala-D-gamma-Glu-L-Lys-D-Ala-D-Ala). ATP + UDP-N-acetylmuramoyl-L-alanyl-gamma-D-glutamyl-L-lysine + D-Alanyl-D-alanine <=> ADP + Orthophosphate + UDPMurNAc(oyl-L-Ala-D-gamma-Glu-L-Lys-D-Ala-D-Ala) (R04573, EC 6.3.2.10). Catalysed by UDP-N-acetylmuramoyl-tripeptide--D-alanyl-D-alanine ligase: murF.
- UDPMurNAc(oyl-L-Ala-D-gamma-Glu-L-Lys-D-Ala-D-Ala) <=> MurAc(oyl-L-Ala-D-gamma-Glu-L-Lys-D-Ala-D-Ala)-diphospho-undecaprenol. UDPMurNAc(oyl-L-Ala-D-gamma-Glu-L-Lys-D-Ala-D-Ala) + di-trans,poly-cis-Undecaprenyl phosphate <=> UMP + MurAc(oyl-L-Ala-D-gamma-Glu-L-Lys-D-Ala-D-Ala)-diphospho-undecaprenol (R05629, EC 2.7.8.13). Catalysed by phospho-N-acetylmuramoyl-pentapeptide-transferase: mraY.
- MurAc(oyl-L-Ala-D-gamma-Glu-L-Lys-D-Ala-D-Ala)-diphospho-undecaprenol <=> Undecaprenyl-diphospho-N-acetylmuramoyl-(N-acetylglucosamine)-L-alanyl-gamma-D-glutamyl-L-lysyl-D-alanyl-D-alanine. MurAc(oyl-L-Ala-D-gamma-Glu-L-Lys-D-Ala-D-Ala)-diphospho-undecaprenol + UDP-N-acetyl-alpha-D-glucosamine <=> Undecaprenyl-diphospho-N-acetylmuramoyl-(N-acetylglucosamine)-L-alanyl-gamma-D-glutamyl-L-lysyl-D-alanyl-D-alanine + UDP (R05662, EC 2.4.1.227). Catalysed by UDP-N-acetylglucosamine--N-acetylmuramyl-(pentapeptide) pyrophosphoryl-undecaprenol N-acetylglucosamine transferase: murG.
- XTP <=> Xanthosine 5'-phosphate. XTP + H2O <=> Xanthosine 5'-phosphate + Diphosphate (R02720, EC 3.6.1.66). Catalysed by XTP/dITP diphosphohydrolase: rdgB.
- Pantetheine <=> Pantetheine 4'-phosphate. ATP + Pantetheine <=> ADP + Pantetheine 4'-phosphate (R02971, EC 2.7.1.33). Catalysed by type III pantothenate kinase: coaX.
- UDP-N-acetylmuramoyl-L-alanine <=> UDP-N-acetylmuramate. ATP + UDP-N-acetylmuramate + L-Alanine <=> ADP + Orthophosphate + UDP-N-acetylmuramoyl-L-alanine (R03193, EC 6.3.2.8). Catalysed by UDP-N-acetylmuramate--alanine ligase: murC (TOL5_01690).
- 2-Carboxy-2,5-dihydro-5-oxofuran-2-acetate <=> 3-Carboxy-cis,cis-muconate (R03307, EC 5.5.1.2). Catalysed by 3-carboxy-cis,cis-muconate cycloisomerase: pcaB (TOL5_31080).
- 3-Carboxy-cis,cis-muconate <=> 3,4-Dihydroxybenzoate. 3,4-Dihydroxybenzoate + Oxygen <=> 3-Carboxy-cis,cis-muconate (R01631, EC 1.13.11.3). Catalysed by protocatechuate 3,4-dioxygenase, alpha subunit: pcaG (TOL5_31030); protocatechuate 3,4-dioxygenase, beta subunit: pcaH (TOL5_31040).
- 2-Carboxy-2,5-dihydro-5-oxofuran-2-acetate <=> 2-Oxo-2,3-dihydrofuran-5-acetate. 2-Carboxy-2,5-dihydro-5-oxofuran-2-acetate <=> 2-Oxo-2,3-dihydrofuran-5-acetate + CO2 (R03470, EC 4.1.1.44). Catalysed by 4-carboxymuconolactone decarboxylase: pcaC_1 (TOL5_09720), pcaC_2 (TOL5_12760), TOL5_14620, pcaC_3 (TOL5_31050).
- 3'-AMP <=> Adenosine. 3'-AMP + H2O <=> Adenosine + Orthophosphate (R01562, EC 3.1.3.6). Catalysed by 5'/3'-nucleotidase: umpG.
- 3'-UMP <=> Uridine. 3'-UMP + H2O <=> Uridine + Orthophosphate (R01877, EC 3.1.3.6). Catalysed by 5'/3'-nucleotidase: umpG.
- Carbamate <=> Carbamoyl phosphate. ATP + Carbamate <=> ADP + Carbamoyl phosphate (R01395, EC 6.3.5.5). Catalysed by carbamoyl-phosphate synthase large subunit: carB; carbamoyl-phosphate synthase small subunit: carA.
- L-Selenocysteine <=> L-Alanine + Hydrogen selenide. L-Selenocysteine + Reduced acceptor <=> Hydrogen selenide + L-Alanine + Acceptor (R03599, EC 4.4.1.16). Catalysed by cysteine desulfurase / selenocysteine lyase: TOL5_25320.
- Linoleate <=> Phosphatidylcholine. Phosphatidylcholine + H2O <=> 1-Acyl-sn-glycero-3-phosphocholine + Linoleate (R07064, EC 3.1.1.4). Catalysed by phospholipase A1/A2: pldA.
- Glutaminyl-tRNA <=> L-Glutamine. ATP + L-Glutamine + tRNA(Gln) <=> AMP + Diphosphate + Glutaminyl-tRNA (R03652, EC 6.1.1.18). Catalysed by glutaminyl-tRNA synthetase: glnS (TOL5_19500).
- 2-Dehydro-3-deoxy-L-fuconate <=> L-Fuconate. L-Fuconate <=> 2-Dehydro-3-deoxy-L-fuconate + H2O (R03688, EC 4.2.1.68). Catalysed by L-fuconate dehydratase: TOL5_35460.
- Phylloquinone <=> Phylloquinol. Phylloquinone + NADH + H+ <=> Phylloquinol + NAD+ (R03816, EC 1.6.5.2). Catalysed by NAD(P)H dehydrogenase (quinone): nqO2; NAD(P)H dehydrogenase (quinone): qorB.
- Glutaminyl-tRNA <=> L-Glutamyl-tRNA(Gln). Glutaminyl-tRNA + L-Glutamate + Orthophosphate + ADP <=> L-Glutamyl-tRNA(Gln) + L-Glutamine + ATP + H2O (R03905, EC 6.3.5.7). Catalysed by aspartyl-tRNA(Asn)/glutamyl-tRNA(Gln) amidotransferase subunit A: gatA_1 (TOL5_10700); aspartyl-tRNA(Asn)/glutamyl-tRNA(Gln) amidotransferase subunit B: gatB (TOL5_10690); aspartyl-tRNA(Asn)/glutamyl-tRNA(Gln) amidotransferase subunit C: gatC (TOL5_10710).
- 3'-CMP <=> Cytidine. 3'-CMP + H2O <=> Cytidine + Orthophosphate (R02370, EC 3.1.3.6). Catalysed by 5'/3'-nucleotidase: umpG.
- 3-Hydroxyisovaleryl-CoA <=> 3-Methylcrotonyl-CoA. 3-Hydroxyisovaleryl-CoA <=> 3-Methylcrotonyl-CoA + H2O (R04137, EC 4.2.1.17). Catalysed by enoyl-CoA hydratase: paaF_2, paaF_3; 3-hydroxyacyl-CoA dehydrogenase / enoyl-CoA hydratase / 3-hydroxybutyryl-CoA epimerase: fadJ; 3-hydroxyacyl-CoA dehydrogenase / enoyl-CoA hydratase / 3-hydroxybutyryl-CoA epimerase / enoyl-CoA isomerase: fadB.
- (2S,3S)-3-Hydroxy-2-methylbutanoyl-CoA <=> 2-Methylacetoacetyl-CoA. (2S,3S)-3-Hydroxy-2-methylbutanoyl-CoA + NAD+ <=> 2-Methylacetoacetyl-CoA + NADH + H+ (R04203, EC 1.1.1.35). Catalysed by 3-hydroxyacyl-CoA dehydrogenase / enoyl-CoA hydratase / 3-hydroxybutyryl-CoA epimerase: fadJ; 3-hydroxyacyl-CoA dehydrogenase / enoyl-CoA hydratase / 3-hydroxybutyryl-CoA epimerase / enoyl-CoA isomerase: fadB.
- (2S,3S)-3-Hydroxy-2-methylbutanoyl-CoA <=> 2-Methylbut-2-enoyl-CoA. (2S,3S)-3-Hydroxy-2-methylbutanoyl-CoA <=> 2-Methylbut-2-enoyl-CoA + H2O (R04204, EC 4.2.1.17). Catalysed by enoyl-CoA hydratase: paaF_2, paaF_3; 3-hydroxyacyl-CoA dehydrogenase / enoyl-CoA hydratase / 3-hydroxybutyryl-CoA epimerase: fadJ; 3-hydroxyacyl-CoA dehydrogenase / enoyl-CoA hydratase / 3-hydroxybutyryl-CoA epimerase / enoyl-CoA isomerase: fadB.
- 2-Methylbut-2-enoyl-CoA <=> (S)-2-Methylbutanoyl-CoA. (S)-2-Methylbutanoyl-CoA + Acceptor <=> 2-Methylbut-2-enoyl-CoA + Reduced acceptor (R03172, EC 1.3.8.1, 1.3.8.7). Catalysed by butyryl-CoA dehydrogenase: mmgC_1; acyl-CoA dehydrogenase: ydiO_1, ydiO_2, ydiO_3, acadM, TOL5_21170.
- O-1-Alk-1-enyl-2-acyl-sn-glycero-3-phosphoethanolamine <=> 1-Alkenyl-2-acylglycerol. O-1-Alk-1-enyl-2-acyl-sn-glycero-3-phosphoethanolamine + H2O <=> 1-Alkenyl-2-acylglycerol + Ethanolamine phosphate (R07381, EC 3.1.4.3). Catalysed by phospholipase C: plcN_1, plcN_2.
- Phenylpropanoate <=> cis-3-(Carboxy-ethyl)-3,5-cyclo-hexadiene-1,2-diol. Phenylpropanoate + Oxygen + NADH + H+ <=> cis-3-(Carboxy-ethyl)-3,5-cyclo-hexadiene-1,2-diol + NAD+ (R06782, EC 1.14.12.19). Catalysed by 3-phenylpropionate/trans-cinnamate dioxygenase ferredoxin reductase component: hcaD_1, todA, hcaD_2.
- L-Selenocystathionine <=> Selenohomocysteine. L-Selenocystathionine + H2O <=> Selenohomocysteine + Ammonia + Pyruvate (R04941, EC 4.4.1.13). Catalysed by cysteine-S-conjugate beta-lyase: TOL5_37870.
- Selenohomocysteine <=> L-Selenomethionine. Selenohomocysteine + 5-Methyltetrahydropteroyltri-L-glutamate <=> L-Selenomethionine + Tetrahydropteroyltri-L-glutamate (R09365, EC 2.1.1.13, 2.1.1.14). Catalysed by 5-methyltetrahydrofolate--homocysteine methyltransferase: metH; 5-methyltetrahydropteroyltriglutamate--homocysteine methyltransferase: metE.
- L-Selenomethionine <=> Selenomethionyl-tRNA(Met). ATP + L-Selenomethionine + tRNA(Met) <=> AMP + Diphosphate + Selenomethionyl-tRNA(Met) (R04773, EC 6.1.1.10). Catalysed by methionyl-tRNA synthetase: metG (TOL5_36040).
- Guanosine 3'-phosphate <=> Guanosine. Guanosine 3'-phosphate + H2O <=> Guanosine + Orthophosphate (R02148, EC 3.1.3.6). Catalysed by 5'/3'-nucleotidase: umpG.
- trans-3-Chloroallyl aldehyde <=> trans-3-Chloro-2-propene-1-ol. trans-3-Chloro-2-propene-1-ol + NAD+ <=> trans-3-Chloroallyl aldehyde + NADH + H+ (R05233, EC 1.1.1.1). Catalysed by alcohol dehydrogenase: TOL5_17650, yiaY_3; S-(hydroxymethyl)glutathione dehydrogenase / alcohol dehydrogenase: frmA_1, frmA_2.
- cis-3-Chloroallyl aldehyde <=> cis-3-Chloro-2-propene-1-ol. cis-3-Chloro-2-propene-1-ol + NAD+ <=> cis-3-Chloroallyl aldehyde + NADH + H+ (R05234, EC 1.1.1.1). Catalysed by alcohol dehydrogenase: TOL5_17650, yiaY_3; S-(hydroxymethyl)glutathione dehydrogenase / alcohol dehydrogenase: frmA_1, frmA_2.
- 1,4-Dichlorobenzene <=> 3,6-Dichloro-cis-1,2-dihydroxycyclohexa-3,5-diene. 1,4-Dichlorobenzene + Oxygen + NADH + H+ <=> 3,6-Dichloro-cis-1,2-dihydroxycyclohexa-3,5-diene + NAD+ (R05429, EC 1.14.12.26). Catalysed by benzene/toluene/chlorobenzene dioxygenase subunit alpha: todC1; benzene/toluene/chlorobenzene dioxygenase subunit beta: todC2; benzene/toluene/chlorobenzene dioxygenase ferredoxin component: todB.
- 3,6-Dichloro-cis-1,2-dihydroxycyclohexa-3,5-diene <=> 3,6-Dichlorocatechol. 3,6-Dichloro-cis-1,2-dihydroxycyclohexa-3,5-diene + NAD+ <=> 3,6-Dichlorocatechol + NADH + H+ (R05397, EC 1.3.1.119). Catalysed by cis-1,2-dihydrobenzene-1,2-diol/chlorobenzene dihydrodiol dehydrogenase: todD.
- 1,2,4-Trichlorobenzene <=> 3,4,6-Trichloro-cis-1,2-dihydroxycyclohexa-3,5-diene. 1,2,4-Trichlorobenzene + NADH + H+ + Oxygen <=> 3,4,6-Trichloro-cis-1,2-dihydroxycyclohexa-3,5-diene + NAD+ (R06831, EC 1.14.12.26). Catalysed by benzene/toluene/chlorobenzene dioxygenase subunit alpha: todC1; benzene/toluene/chlorobenzene dioxygenase subunit beta: todC2; benzene/toluene/chlorobenzene dioxygenase ferredoxin component: todB.
- 3,4,6-Trichloro-cis-1,2-dihydroxycyclohexa-3,5-diene <=> 3,4,6-Trichlorocatechol. 3,4,6-Trichloro-cis-1,2-dihydroxycyclohexa-3,5-diene + NAD+ <=> 3,4,6-Trichlorocatechol + NADH + H+ (R06832, EC 1.3.1.119). Catalysed by cis-1,2-dihydrobenzene-1,2-diol/chlorobenzene dihydrodiol dehydrogenase: todD.
- (R,R)-Tartaric acid <=> 2-Hydroxy-3-oxosuccinate. (R,R)-Tartaric acid + NAD+ <=> 2-Hydroxy-3-oxosuccinate + NADH + H+ (R06180, EC 1.1.1.93). Catalysed by tartrate dehydrogenase/decarboxylase / D-malate dehydrogenase: dmlA.
- 1-(1-Alkenyl)-sn-glycero-3-phosphoethanolamine <=> O-1-Alk-1-enyl-2-acyl-sn-glycero-3-phosphoethanolamine. O-1-Alk-1-enyl-2-acyl-sn-glycero-3-phosphoethanolamine + H2O <=> 1-(1-Alkenyl)-sn-glycero-3-phosphoethanolamine + Carboxylate (R07379, EC 3.1.1.4). Catalysed by phospholipase A1/A2: pldA.
- 2-Fluorobenzoate <=> 2-Fluorocyclohexadiene-cis,cis-1,2-diol-1-carboxylate. 2-Fluorobenzoate + NADH + H+ + Oxygen <=> 2-Fluorocyclohexadiene-cis,cis-1,2-diol-1-carboxylate + NAD+ (R08100, EC 1.14.12.10). Catalysed by benzoate/toluate 1,2-dioxygenase subunit alpha: hcaE_1; benzoate/toluate 1,2-dioxygenase subunit beta: benB; benzoate/toluate 1,2-dioxygenase reductase component: benC.
- 3-Fluorobenzoate <=> 5-Fluorocyclohexadiene-cis,cis-1,2-diol-1-carboxylate. 3-Fluorobenzoate + NADH + H+ + Oxygen <=> 5-Fluorocyclohexadiene-cis,cis-1,2-diol-1-carboxylate + NAD+ (R08109, EC 1.14.12.10). Catalysed by benzoate/toluate 1,2-dioxygenase subunit alpha: hcaE_1; benzoate/toluate 1,2-dioxygenase subunit beta: benB; benzoate/toluate 1,2-dioxygenase reductase component: benC.
- 5-Fluorocyclohexadiene-cis,cis-1,2-diol-1-carboxylate <=> 4-Fluorocatechol. 5-Fluorocyclohexadiene-cis,cis-1,2-diol-1-carboxylate + NAD+ <=> 4-Fluorocatechol + NADH + CO2 + H+ (R08112, EC 1.3.1.25). Catalysed by dihydroxycyclohexadiene carboxylate dehydrogenase: hdhA.
- 4-Fluorocatechol <=> 3-Fluoro-cis,cis-muconate. 4-Fluorocatechol + Oxygen <=> 3-Fluoro-cis,cis-muconate (R08115, EC 1.13.11.1). Catalysed by catechol 1,2-dioxygenase: catA_2, catA_3, catA_4.
- 3-Fluoro-cis,cis-muconate <=> 4-Fluoromuconolactone (R08116, EC 5.5.1.1). Catalysed by muconate cycloisomerase: dgoD.
- 4-Fluorobenzoate <=> 4-Fluorocyclohexadiene-cis,cis-1,2-diol-1-carboxylate. 4-Fluorobenzoate + NADH + H+ + Oxygen <=> 4-Fluorocyclohexadiene-cis,cis-1,2-diol-1-carboxylate + NAD+ (R08110, EC 1.14.12.10). Catalysed by benzoate/toluate 1,2-dioxygenase subunit alpha: hcaE_1; benzoate/toluate 1,2-dioxygenase subunit beta: benB; benzoate/toluate 1,2-dioxygenase reductase component: benC.
- 4-Fluorocyclohexadiene-cis,cis-1,2-diol-1-carboxylate <=> 4-Fluorocatechol. 4-Fluorocyclohexadiene-cis,cis-1,2-diol-1-carboxylate + NAD+ <=> 4-Fluorocatechol + NADH + CO2 + H+ (R08113, EC 1.3.1.25). Catalysed by dihydroxycyclohexadiene carboxylate dehydrogenase: hdhA.
- FADH2 <=> FAD. FADH2 + NAD+ <=> FAD + NADH + H+ (R09748, EC 1.5.1.36). Catalysed by flavin-dependent trigonelline monooxygenase, reductase component: ntaB; 4-hydroxyphenylacetate 3-hydroxylase, reductase component: TOL5_26650.
- Reduced riboflavin <=> Riboflavin. Reduced riboflavin + NAD+ <=> Riboflavin + NADH + H+ (R09750, EC 1.5.1.36). Catalysed by 4-hydroxyphenylacetate 3-hydroxylase, reductase component: TOL5_26650.
- 2-Dehydro-3-deoxy-L-fuconate <=> 2,4-Diketo-3-deoxy-L-fuconate. 2-Dehydro-3-deoxy-L-fuconate + NAD+ <=> 2,4-Diketo-3-deoxy-L-fuconate + NADH + H+ (R10690, EC 1.1.1.434). Catalysed by 2-dehydro-3-deoxy-L-fuconate 4-dehydrogenase: ucpA_2 (TOL5_35480).
- (S)-2-Aminobutanoate <=> 2-Oxobutanoate. (S)-2-Aminobutanoate + 2-Oxoglutarate <=> 2-Oxobutanoate + L-Glutamate (R10991, EC 2.6.1.42). Catalysed by branched-chain amino acid aminotransferase: ilvE.
- (S)-2-Aminobutanoate <=> gamma-L-Glutamyl-L-2-aminobutyrate. ATP + L-Glutamate + (S)-2-Aminobutanoate <=> ADP + Orthophosphate + gamma-L-Glutamyl-L-2-aminobutyrate (R10993, EC 6.3.2.2). Catalysed by glutamate---cysteine ligase: gshA.
- gamma-L-Glutamyl-L-2-aminobutyrate <=> Ophthalmate. ATP + gamma-L-Glutamyl-L-2-aminobutyrate + Glycine <=> ADP + Orthophosphate + Ophthalmate (R10994, EC 6.3.2.3). Catalysed by glutathione synthase: gshB.
- H. pylori KDO2-lipid IVA <=> Stearoyl-KDO2-lipid IVA. Octadecanoyl-[acyl-carrier protein] + H. pylori KDO2-lipid IVA <=> Stearoyl-KDO2-lipid IVA + Acyl-carrier protein (R12193, EC 2.3.1.-). Catalysed by Kdo2-lipid IVA lauroyltransferase/acyltransferase: lpxL_1, lpxL_2, lpxP.
- Acyl-[acyl-carrier protein] + Malonyl-[acyl-carrier protein] <=> 3-Oxoacyl-[acyl-carrier protein] + CO2 + Acyl-carrier protein (R02768, EC 2.3.1.41). Catalysed by 3-oxoacyl-[acyl-carrier-protein] synthase I: fabB.

Other genes on the map
- desC (TOL5_27300): stearoyl-CoA desaturase (Delta-9 desaturase) [K00507; EC 1.14.19.1]
- olE1 (TOL5_36300): stearoyl-CoA desaturase (Delta-9 desaturase) [K00507; EC 1.14.19.1]
- TOL5_41030: F-type H+-transporting ATPase subunit a [K02108]
- TOL5_41010: F-type H+-transporting ATPase subunit b [K02109]
- TOL5_41020: F-type H+-transporting ATPase subunit c [K02110]
- TOL5_40990: F-type H+/Na+-transporting ATPase subunit alpha [K02111; EC 7.1.2.2, 7.2.2.1]
- TOL5_40970: F-type H+/Na+-transporting ATPase subunit beta [K02112; EC 7.1.2.2, 7.2.2.1]
- TOL5_41000: F-type H+-transporting ATPase subunit delta [K02113]
- TOL5_40960: F-type H+-transporting ATPase subunit epsilon [K02114]
- TOL5_40980: F-type H+-transporting ATPase subunit gamma [K02115]
- cyoD (TOL5_16630): cytochrome o ubiquinol oxidase subunit IV [K02300]
- TOL5_34740: O-antigen ligase [K02847; EC 2.4.99.26]
- ftsI (TOL5_39070): cell division protein FtsI (penicillin-binding protein 3) [K03587; EC 3.4.16.4]
- mtgA (TOL5_10890): peptidoglycan glycosyltransferase [K03814; EC 2.4.99.28]
- vanA_1 (TOL5_09390): vanillate monooxygenase [K03862; EC 1.14.13.82]
- yeaX_1 (TOL5_09380): vanillate monooxygenase ferredoxin subunit [K03863]
- ndh (TOL5_12470): NADH:quinone reductase (non-electrogenic) [K03885; EC 1.6.5.9]
- mrcB (TOL5_28980): penicillin-binding protein 1B [K05365; EC 2.4.99.28, 3.4.16.4]
- mrcA (TOL5_39020): penicillin-binding protein 1A [K05366; EC 2.4.99.28, 3.4.16.4]
- mrdA (TOL5_11600): penicillin-binding protein 2 [K05515; EC 3.4.16.4]
- dacD (TOL5_12480): serine-type D-Ala-D-Ala carboxypeptidase (penicillin-binding protein 5/6) [K07258; EC 3.4.16.4]
- dacC (TOL5_25940): serine-type D-Ala-D-Ala carboxypeptidase (penicillin-binding protein 5/6) [K07258; EC 3.4.16.4]
- des6_1 (TOL5_27430): NADPH-dependent stearoyl-CoA 9-desaturase [K22769; EC 1.14.19.-]
- des6_2 (TOL5_41970): NADPH-dependent stearoyl-CoA 9-desaturase [K22769; EC 1.14.19.-]
- paaE_2 (TOL5_27440): 1,2-phenylacetyl-CoA epoxidase subunit E [K22770]

Name of this pathway: Metabolic pathways - Acinetobacter sp. Tol 5
KEGG pathway aciz01100

Modules complete in this genome
- Valine/isoleucine biosynthesis, pyruvate => valine / 2-oxobutanoate => isoleucine (M00019)
- Serine biosynthesis, glycerate-3P => serine (M00020)
- Cysteine biosynthesis, serine => cysteine (M00021)
- Shikimate pathway, phosphoenolpyruvate + erythrose-4P => chorismate (M00022)
- Tryptophan biosynthesis, chorismate => tryptophan (M00023)
- Phenylalanine biosynthesis, chorismate => phenylpyruvate => phenylalanine (M00024)
- Histidine biosynthesis, PRPP => histidine (M00026)
- Ornithine biosynthesis, glutamate => ornithine (M00028)
- De novo purine biosynthesis, PRPP + glutamine => IMP (M00048)
- Adenine ribonucleotide biosynthesis, IMP => ADP,ATP (M00049)
- Guanine ribonucleotide biosynthesis, IMP => GDP,GTP (M00050)
- Pyrimidine ribonucleotide biosynthesis, UMP => UDP/UTP,CDP/CTP (M00052)
- Deoxyribonucleotide biosynthesis, ADP/GDP/CDP/UDP => dATP/dGTP/dCTP/dUTP (M00053)
- Tyrosine biosynthesis, chorismate => arogenate => tyrosine (M00040)
- beta-Oxidation, acyl-CoA synthesis (M00086)
- CMP-KDO biosynthesis, ribulose-5P => CMP-KDO (M00063)
- Histidine degradation, histidine => N-formiminoglutamate => glutamate (M00045)
- NADH:quinone oxidoreductase, prokaryotes (M00144)
- Succinate dehydrogenase, prokaryotes (M00149)
- Citrate cycle, first carbon oxidation, oxaloacetate => 2-oxoglutarate (M00010)
- Citrate cycle, second carbon oxidation, 2-oxoglutarate => oxaloacetate (M00011)
- Glyoxylate cycle (M00012)
- Gluconeogenesis, oxaloacetate => fructose-6P (M00003)
- PRPP biosynthesis, ribose-5P => PRPP (M00005)
- Glutathione biosynthesis, glutamate => glutathione (M00118)
- Pantothenate biosynthesis, valine/L-aspartate => pantothenate (M00119)
- Pentose phosphate pathway, non-oxidative phase, fructose-6P => ribose-5P (M00007)
- Citrate cycle (TCA cycle, Krebs cycle) (M00009)
- Proline biosynthesis, glutamate => proline (M00015)
- Lysine biosynthesis, succinyl-DAP pathway, aspartate => lysine (M00016)
- Threonine biosynthesis, aspartate => homoserine => threonine (M00018)
- Coenzyme A biosynthesis, pantothenate => CoA (M00120)
- Heme biosynthesis, plants and bacteria, glutamate => heme (M00121)
- Biotin biosynthesis, pimeloyl-ACP/CoA => biotin (M00123)
- Betaine biosynthesis, choline => betaine (M00555)
- Benzoate degradation, benzoate => catechol / methylbenzoate => methylcatechol (M00551)
- Catechol ortho-cleavage, catechol => 3-oxoadipate (M00568)
- Isoleucine biosynthesis, threonine => 2-oxobutanoate => isoleucine (M00570)
- Pimeloyl-ACP biosynthesis, BioC-BioH pathway, malonyl-ACP => pimeloyl-ACP (M00572)
- F-type ATPase, prokaryotes and chloroplasts (M00157)
- Phosphate acetyltransferase-acetate kinase pathway, acetyl-CoA => acetate (M00579)
- Leucine biosynthesis, 2-oxoisovalerate => 2-oxoisocaproate (M00432)
- Fatty acid biosynthesis, elongation (M00083)
- CAM (Crassulacean acid metabolism), dark (M00168)
- Pyruvate oxidation, pyruvate => acetyl-CoA (M00307)
- beta-Oxidation (M00087)
- Phosphatidylethanolamine (PE) biosynthesis, PA => PS => PE (M00093)
- Arginine biosynthesis, ornithine => arginine (M00844)
- Siroheme biosynthesis, glutamyl-tRNA => siroheme (M00846)
- Lipoic acid biosynthesis, plants and bacteria, octanoyl-ACP => dihydrolipoyl-E2/H (M00881)
- Pyrimidine deoxyribonucleotide biosynthesis, UDP => dTTP (M00938)
- Pyrimidine degradation, uracil => 3-hydroxypropanoate (M00939)
- Proline degradation, proline => glutamate (M00970)
- UDP-GlcNAc biosynthesis, prokaryotes, Fru-6P => UDP-GlcNAc (M00909)
- Thiamine salvage pathway, HMP/HET => TMP (M00899)
- UDP-MurNAc biosynthesis, Fru-6P => UDP-MurNAc (M00995)
- PreQ1 biosynthesis, GTP => 7-Aminomethyl-7-deazaguanine (M00988)
- UDP-GlcA/GalA biosynthesis, UDP-Glc => UDP-GlcA => UDP-GalA (M00999)
- UDP-MurNAc biosynthesis, anhMurNAc => UDP-MurNAc (M00996)
- Methylcitrate cycle (M00982)
